# Cardiolipin Biosynthesis CL(22:5(4Z,7Z,10Z,13Z,16Z)/20:4(5Z,8Z,11Z,14Z)/18:4(6Z,9Z,12Z,15Z)/18:2(9Z,12Z)) (SMP0250916)

Organism: Homo sapiens
Category: Metabolite Pathway / Metabolic

## Summary
Cardiolipin (CL) is an important component of the inner mitochondrial membrane where it constitutes about 20% of the total lipid composition. It is essential for the optimal function of numerous enzymes that are involved in mitochondrial energy metabolism (Wikipedia). Cardiolipin biosynthesis occurs mainly in the mitochondria, but there also exists an alternative synthesis route for CDP-diacylglycerol that takes place in the endoplasmic reticulum. This second route may supplement this pathway. All membrane-localized enzymes are coloured dark green in the image. First, dihydroxyacetone phosphate (or glycerone phosphate) from glycolysis is used by the cytosolic enzyme glycerol-3-phosphate dehydrogenase [NAD(+)] to synthesize sn-glycerol 3-phosphate. Second, the mitochondrial outer membrane enzyme glycerol-3-phosphate acyltransferase esterifies an acyl-group to the sn-1 position of sn-glycerol 3-phosphate to form 1-acyl-sn-glycerol 3-phosphate (lysophosphatidic acid or LPA). Third, the enzyme 1-acyl-sn-glycerol-3-phosphate acyltransferase converts LPA into phosphatidic acid (PA or 1,2-diacyl-sn-glycerol 3-phosphate) by esterifying an acyl-group to the sn-2 position of the glycerol backbone. PA is then transferred to the inner mitochondrial membrane to continue cardiolipin synthesis. Fourth, magnesium-dependent phosphatidate cytidylyltransferase catalyzes the conversion of PA into CDP-diacylglycerol. Fifth, CDP-diacylglycerol--glycerol-3-phosphate 3-phosphatidyltransferase synthesizes phosphatidylglycerophosphate (PGP). Sixth, phosphatidylglycerophosphatase and protein-tyrosine phosphatase dephosphorylates PGP to form phosphatidylglycerol (PG). Last, cardiolipin synthase catalyzes the synthesis of cardiolipin by transferring a phosphatidyl group from a second CDP-diacylglycerol to PG. It requires a divalent metal cation cofactor.

## Reactions among these elements
1. Dihydroxyacetone phosphate + NADH => Glycerol 3-phosphate + NAD; catalyst: Glycerol-3-phosphate dehydrogenase [NAD(+)], cytoplasmic (GPD1)
2. Osbondoyl-CoA + Glycerol 3-phosphate => Coenzyme A + LysoPA(22:5(4Z,7Z,10Z,13Z,16Z)/0:0); catalyst: Glycerol-3-phosphate acyltransferase (GPAM)
3. LysoPA(22:5(4Z,7Z,10Z,13Z,16Z)/0:0) + Arachidonyl-CoA => PA(22:5(4Z,7Z,10Z,13Z,16Z)/20:4(5Z,8Z,11Z,14Z)) + Coenzyme A; catalyst: 1-Acyl-sn-glycerol-3-phosphate acyltransferase epsilon (AGPAT5)
4. Cytidine triphosphate + PA(22:5(4Z,7Z,10Z,13Z,16Z)/20:4(5Z,8Z,11Z,14Z)) => Pyrophosphate + CDP-DG(22:5(4Z,7Z,10Z,13Z,16Z)/20:4(5Z,8Z,11Z,14Z)); catalyst: Phosphatidate cytidylyltransferase 2 (CDS2)
5. CDP-DG(22:5(4Z,7Z,10Z,13Z,16Z)/20:4(5Z,8Z,11Z,14Z)) + Glycerol 3-phosphate => PGP(22:5(4Z,7Z,10Z,13Z,16Z)/20:4(5Z,8Z,11Z,14Z)) + Cytidine monophosphate; catalyst: CDP-diacylglycerol--glycerol-3-phosphate 3-phosphatidyltransferase, mitochondrial (PGS1)

## Proteins
Glycerol-3-phosphate dehydrogenase [NAD(+)], cytoplasmic (GPD1, P21695); 1-Acyl-sn-glycerol-3-phosphate acyltransferase epsilon (AGPAT5, Q9NUQ2); Phosphatidate cytidylyltransferase 2 (CDS2, O95674); CDP-diacylglycerol--glycerol-3-phosphate 3-phosphatidyltransferase, mitochondrial (PGS1, Q32NB8); Phosphatidylglycerophosphatase and protein-tyrosine phosphatase 1 (PTPMT1, Q8WUK0); Cardiolipin synthase (CRLS1, Q9UJA2); Glycerol-3-phosphate acyltransferase

## Genes in the diagram
GPAM

## Metabolites
Arachidonyl-CoA; CDP-DG(22:5(4Z,7Z,10Z,13Z,16Z)/20:4(5Z,8Z,11Z,14Z)); Coenzyme A; Cytidine monophosphate; Cytidine triphosphate; Dihydroxyacetone phosphate; Glycerol 3-phosphate; Hydrogen Ion; LysoPA(22:5(4Z,7Z,10Z,13Z,16Z)/0:0); NAD; NADH; Osbondoyl-CoA; PA(22:5(4Z,7Z,10Z,13Z,16Z)/20:4(5Z,8Z,11Z,14Z)); PG(16:0/16:0); PGP(22:5(4Z,7Z,10Z,13Z,16Z)/20:4(5Z,8Z,11Z,14Z)); Phosphate; Pyrophosphate; Water

## References
PMID 16678169, PMID 21173190, PMID 22409430, PMID 16460752, PMID 24549054, PMID 7772607, PMID 14702039, PMID 17974005